A KEGG organism pathway
Organism: Caretta caretta (Loggerhead turtle) (Eukaryotes > Animals > Reptiles > Testudines) (part 2 of 2)
Projected from a reference pathway through KEGG orthologs, so not all of it need apply to this organism.

Reaction sequence 2
25) Butanoyl-CoA <=> Crotonoyl-CoA. Butanoyl-CoA + FAD <=> FADH2 + Crotonoyl-CoA (R01175, EC 1.3.3.6, 1.3.8.1, 1.3.8.7). Catalysed by acyl-CoA oxidase: ACOX1, ACOX3; butyryl-CoA dehydrogenase: ACADS; acyl-CoA dehydrogenase: ACADM; short-chain 2-methylacyl-CoA dehydrogenase: ACADSB.
26) Crotonoyl-CoA <=> (S)-3-Hydroxybutanoyl-CoA. (S)-3-Hydroxybutanoyl-CoA <=> Crotonoyl-CoA + H2O (R03026, EC 4.2.1.17). Catalysed by enoyl-CoA hydratase: ECHS1; enoyl-CoA hydratase / 3-hydroxyacyl-CoA dehydrogenase / 3,2-trans-enoyl-CoA isomerase: EHHADH; enoyl-CoA hydratase / long-chain 3-hydroxyacyl-CoA dehydrogenase: HADHA.
27) (S)-3-Hydroxybutanoyl-CoA <=> Acetoacetyl-CoA. (S)-3-Hydroxybutanoyl-CoA + NAD+ <=> Acetoacetyl-CoA + NADH + H+ (R01975, EC 1.1.1.35). Catalysed by 3-hydroxyacyl-CoA dehydrogenase: HADH; enoyl-CoA hydratase / 3-hydroxyacyl-CoA dehydrogenase / 3,2-trans-enoyl-CoA isomerase: EHHADH.
28) Acetoacetyl-CoA <=> Acetyl-CoA. 2 Acetyl-CoA <=> CoA + Acetoacetyl-CoA (R00238, EC 2.3.1.16, 2.3.1.9). Catalysed by acetyl-CoA C-acetyltransferase: ACAT2, ACAT1; acetyl-CoA acyltransferase 2: ACAA2; acetyl-CoA acyltransferase: HADHB; acetyl-CoA acyltransferase 1: ACAA1.

Reaction sequence 3
1) Acyl-CoA + Acetyl-CoA => 3-Oxoacyl-CoA. Acyl-CoA + Acetyl-CoA <=> CoA + 3-Oxoacyl-CoA (R00391, EC 2.3.1.16). Catalysed by acetyl-CoA acyltransferase 2: ACAA2; acetyl-CoA acyltransferase: HADHB.
2) 3-Oxoacyl-CoA => (3S)-3-Hydroxyacyl-CoA. (3S)-3-Hydroxyacyl-CoA + NAD+ <=> 3-Oxoacyl-CoA + NADH + H+ (R01778, EC 1.1.1.211, 1.1.1.35). Catalysed by 3-hydroxyacyl-CoA dehydrogenase: HADH; enoyl-CoA hydratase / long-chain 3-hydroxyacyl-CoA dehydrogenase: HADHA.
3) (3S)-3-Hydroxyacyl-CoA => trans-2,3-Dehydroacyl-CoA. (3S)-3-Hydroxyacyl-CoA <=> trans-2,3-Dehydroacyl-CoA + H2O (R02685, EC 4.2.1.17). Catalysed by enoyl-CoA hydratase: ECHS1; enoyl-CoA hydratase / long-chain 3-hydroxyacyl-CoA dehydrogenase: HADHA.
4) trans-2,3-Dehydroacyl-CoA => Acyl-CoA. Acyl-CoA + NADP+ <=> trans-2,3-Dehydroacyl-CoA + NADPH + H+ (R07162, EC 1.3.1.38). Catalysed by mitochondrial enoyl-[acyl-carrier protein] reductase / trans-2-enoyl-CoA reductase: MECR.
5) From the substrate of step 1: Butanoyl-CoA + Acetyl-CoA <=> 3-Oxohexanoyl-CoA. Reaction R01177 (ACAT2, ACAT1, ACAA2, HADHB, ACAA1), as in step 24 of reaction sequence 2.
6) 3-Oxohexanoyl-CoA <=> (S)-Hydroxyhexanoyl-CoA. Reaction R04748 (HADH, EHHADH, HADHA), as in step 23 of reaction sequence 2.
7) (S)-Hydroxyhexanoyl-CoA <=> trans-Hex-2-enoyl-CoA. Reaction R04749 (ECHS1, EHHADH, HADHA), as in step 22 of reaction sequence 2.
8) trans-Hex-2-enoyl-CoA => Hexanoyl-CoA. trans-Hex-2-enoyl-CoA + NADPH + H+ <=> Hexanoyl-CoA + NADP+ (R06985, EC 1.3.1.38). Catalysed by mitochondrial enoyl-[acyl-carrier protein] reductase / trans-2-enoyl-CoA reductase: MECR.
9) Hexanoyl-CoA + Acetyl-CoA <=> 3-Oxooctanoyl-CoA. Reaction R04747 (ACAA2, HADHB, ACAA1), as in step 20 of reaction sequence 2.
10) 3-Oxooctanoyl-CoA <=> (S)-3-Hydroxyoctanoyl-CoA. Reaction R04745 (HADH, EHHADH, HADHA), as in step 19 of reaction sequence 2.
11) (S)-3-Hydroxyoctanoyl-CoA <=> trans-Oct-2-enoyl-CoA. Reaction R04746 (ECHS1, EHHADH, HADHA), as in step 18 of reaction sequence 2.
12) trans-Oct-2-enoyl-CoA => Octanoyl-CoA. Octanoyl-CoA + NADP+ <=> trans-Oct-2-enoyl-CoA + NADPH + H+ (R03776, EC 1.3.1.38). Catalysed by mitochondrial enoyl-[acyl-carrier protein] reductase / trans-2-enoyl-CoA reductase: MECR.
13) Octanoyl-CoA + Acetyl-CoA <=> 3-Oxodecanoyl-CoA. Reaction R03778 (ACAA2, HADHB, ACAA1), as in step 16 of reaction sequence 2.
14) 3-Oxodecanoyl-CoA <=> (S)-Hydroxydecanoyl-CoA. Reaction R04743 (HADH, EHHADH, HADHA), as in step 15 of reaction sequence 2.
15) (S)-Hydroxydecanoyl-CoA <=> trans-Dec-2-enoyl-CoA. Reaction R04744 (ECHS1, EHHADH, HADHA), as in step 14 of reaction sequence 2.
16) trans-Dec-2-enoyl-CoA => Decanoyl-CoA. Decanoyl-CoA + NADP+ <=> trans-Dec-2-enoyl-CoA + NADPH + H+ (R04753, EC 1.3.1.38). Catalysed by mitochondrial enoyl-[acyl-carrier protein] reductase / trans-2-enoyl-CoA reductase: MECR.
17) Decanoyl-CoA + Acetyl-CoA <=> 3-Oxododecanoyl-CoA. Reaction R04742 (ACAA2, HADHB, ACAA1), as in step 12 of reaction sequence 2.
18) 3-Oxododecanoyl-CoA <=> (S)-3-Hydroxydodecanoyl-CoA. Reaction R04741 (HADH, EHHADH, HADHA), as in step 11 of reaction sequence 2.
19) (S)-3-Hydroxydodecanoyl-CoA <=> 2-trans-Dodecenoyl-CoA. Reaction R04170 (ECHS1, EHHADH, HADHA), as in step 10 of reaction sequence 2.
20) 2-trans-Dodecenoyl-CoA => Lauroyl-CoA. Lauroyl-CoA + NADP+ <=> 2-trans-Dodecenoyl-CoA + NADPH + H+ (R03856, EC 1.3.1.38). Catalysed by mitochondrial enoyl-[acyl-carrier protein] reductase / trans-2-enoyl-CoA reductase: MECR.
21) Lauroyl-CoA + Acetyl-CoA <=> 3-Oxotetradecanoyl-CoA. Reaction R03858 (ACAA2, HADHB, ACAA1), as in step 8 of reaction sequence 2.
22) 3-Oxotetradecanoyl-CoA <=> (S)-3-Hydroxytetradecanoyl-CoA. Reaction R04739 (HADH, EHHADH, HADHA), as in step 7 of reaction sequence 2.
23) (S)-3-Hydroxytetradecanoyl-CoA <=> trans-Tetradec-2-enoyl-CoA. Reaction R04740 (ECHS1, EHHADH, HADHA), as in step 6 of reaction sequence 2.
24) trans-Tetradec-2-enoyl-CoA => Tetradecanoyl-CoA. Tetradecanoyl-CoA + NADP+ <=> trans-Tetradec-2-enoyl-CoA + NADPH + H+ (R03989, EC 1.3.1.38). Catalysed by mitochondrial enoyl-[acyl-carrier protein] reductase / trans-2-enoyl-CoA reductase: MECR.
25) Tetradecanoyl-CoA + Acetyl-CoA <=> 3-Oxopalmitoyl-CoA. Reaction R03991 (ACAA2, HADHB, ACAA1), as in step 4 of reaction sequence 2.
26) 3-Oxopalmitoyl-CoA <=> (S)-3-Hydroxyhexadecanoyl-CoA. Reaction R04737 (HADH, EHHADH, HADHA), as in step 3 of reaction sequence 2.
27) (S)-3-Hydroxyhexadecanoyl-CoA <=> trans-Hexadec-2-enoyl-CoA. Reaction R04738 (ECHS1, EHHADH, HADHA), as in step 2 of reaction sequence 2.
28) trans-Hexadec-2-enoyl-CoA => Palmitoyl-CoA. Palmitoyl-CoA + NADP+ <=> trans-Hexadec-2-enoyl-CoA + NADPH + H+ (R01278, EC 1.3.1.38). Catalysed by mitochondrial enoyl-[acyl-carrier protein] reductase / trans-2-enoyl-CoA reductase: MECR.

Reaction sequence 4
1) (6Z,9Z,12Z,15Z,18Z,21Z)-Tetracosahexaenoyl-CoA => (2E,6Z,9Z,12Z,15Z,18Z,21Z)-Tetracosaheptaenoyl-CoA. (6Z,9Z,12Z,15Z,18Z,21Z)-Tetracosahexaenoyl-CoA + Oxygen <=> (2E,6Z,9Z,12Z,15Z,18Z,21Z)-Tetracosaheptaenoyl-CoA + Hydrogen peroxide (R07934, EC 1.3.3.6). Catalysed by acyl-CoA oxidase: ACOX1, ACOX3.
2) (2E,6Z,9Z,12Z,15Z,18Z,21Z)-Tetracosaheptaenoyl-CoA => (3R,6Z,9Z,12Z,15Z,18Z,21Z)-3-Hydroxytetracosahexaenoyl-CoA. (3R,6Z,9Z,12Z,15Z,18Z,21Z)-3-Hydroxytetracosahexaenoyl-CoA <=> (2E,6Z,9Z,12Z,15Z,18Z,21Z)-Tetracosaheptaenoyl-CoA + H2O (R07935, EC 4.2.1.119). Catalysed by (3R)-3-hydroxyacyl-CoA dehydrogenase / 3a,7a,12a-trihydroxy-5b-cholest-24-enoyl-CoA hydratase / enoyl-CoA hydratase 2: HSD17B4 (125636923).
3) (3R,6Z,9Z,12Z,15Z,18Z,21Z)-3-Hydroxytetracosahexaenoyl-CoA => (6Z,9Z,12Z,15Z,18Z,21Z)-3-Oxotetracosahexaenoyl-CoA. (3R,6Z,9Z,12Z,15Z,18Z,21Z)-3-Hydroxytetracosahexaenoyl-CoA + NAD+ <=> (6Z,9Z,12Z,15Z,18Z,21Z)-3-Oxotetracosahexaenoyl-CoA + NADH + H+ (R07936, EC 1.1.1.-). Catalysed by (3R)-3-hydroxyacyl-CoA dehydrogenase / 3a,7a,12a-trihydroxy-5b-cholest-24-enoyl-CoA hydratase / enoyl-CoA hydratase 2: HSD17B4.
4) (6Z,9Z,12Z,15Z,18Z,21Z)-3-Oxotetracosahexaenoyl-CoA => (4Z,7Z,10Z,13Z,16Z,19Z)-Docosahexaenoyl-CoA. (4Z,7Z,10Z,13Z,16Z,19Z)-Docosahexaenoyl-CoA + Acetyl-CoA <=> CoA + (6Z,9Z,12Z,15Z,18Z,21Z)-3-Oxotetracosahexaenoyl-CoA (R07937, EC 2.3.1.16, 2.3.1.176). Catalysed by acetyl-CoA acyltransferase 1: ACAA1; sterol carrier protein 2: SCP2 (125640986).
5) New starting compound: (6Z,9Z,12Z,15Z,18Z)-Tetracosapentaenoyl-CoA => (2E,6Z,9Z,12Z,15Z,18Z)-Tetracosahexaenoyl-CoA. (6Z,9Z,12Z,15Z,18Z)-Tetracosapentaenoyl-CoA + Oxygen <=> (2E,6Z,9Z,12Z,15Z,18Z)-Tetracosahexaenoyl-CoA + Hydrogen peroxide (R07950, EC 1.3.3.6). Catalysed by acyl-CoA oxidase: ACOX1, ACOX3.
6) (2E,6Z,9Z,12Z,15Z,18Z)-Tetracosahexaenoyl-CoA => (3R,6Z,9Z,12Z,15Z,18Z)-3-Hydroxytetracosapentaenoyl-CoA. (3R,6Z,9Z,12Z,15Z,18Z)-3-Hydroxytetracosapentaenoyl-CoA <=> (2E,6Z,9Z,12Z,15Z,18Z)-Tetracosahexaenoyl-CoA + H2O (R07951, EC 4.2.1.119). Catalysed by (3R)-3-hydroxyacyl-CoA dehydrogenase / 3a,7a,12a-trihydroxy-5b-cholest-24-enoyl-CoA hydratase / enoyl-CoA hydratase 2: HSD17B4.
7) (3R,6Z,9Z,12Z,15Z,18Z)-3-Hydroxytetracosapentaenoyl-CoA => (6Z,9Z,12Z,15Z,18Z)-3-Oxotetracosapentaenoyl-CoA. (3R,6Z,9Z,12Z,15Z,18Z)-3-Hydroxytetracosapentaenoyl-CoA + NAD+ <=> (6Z,9Z,12Z,15Z,18Z)-3-Oxotetracosapentaenoyl-CoA + NADH + H+ (R07952, EC 1.1.1.-). Catalysed by (3R)-3-hydroxyacyl-CoA dehydrogenase / 3a,7a,12a-trihydroxy-5b-cholest-24-enoyl-CoA hydratase / enoyl-CoA hydratase 2: HSD17B4.
8) (6Z,9Z,12Z,15Z,18Z)-3-Oxotetracosapentaenoyl-CoA => (4Z,7Z,10Z,13Z,16Z)-Docosapentaenoyl-CoA. (4Z,7Z,10Z,13Z,16Z)-Docosapentaenoyl-CoA + Acetyl-CoA <=> CoA + (6Z,9Z,12Z,15Z,18Z)-3-Oxotetracosapentaenoyl-CoA (R07953, EC 2.3.1.16, 2.3.1.176). Catalysed by acetyl-CoA acyltransferase 1: ACAA1; sterol carrier protein 2: SCP2.

Reaction sequence 5
1) Acetyl-CoA => Malonyl-CoA. ATP + Acetyl-CoA + HCO3- <=> ADP + Orthophosphate + Malonyl-CoA (R00742, EC 6.4.1.2). Catalysed by acetyl-CoA carboxylase / biotin carboxylase 1: ACACA (125624129).
2) Malonyl-CoA => Malonyl-[acyl-carrier protein]. Malonyl-CoA + Acyl-carrier protein <=> CoA + Malonyl-[acyl-carrier protein] (R01626, EC 2.3.1.39, 2.3.1.85). Catalysed by [acyl-carrier-protein] S-malonyltransferase: MCAT (125624562); fatty acid synthase, animal type: FASN.
3) From the substrate of step 1: Acetyl-CoA => Acetyl-[acyl-carrier protein]. Acetyl-CoA + Acyl-carrier protein <=> CoA + Acetyl-[acyl-carrier protein] (R01624, EC 2.3.1.85). Catalysed by fatty acid synthase, animal type: FASN.
4) Acetyl-[acyl-carrier protein] + Malonyl-[acyl-carrier protein] => Acetoacetyl-[acp]. Reaction R04355 (FASN, OXSM), as in step 1 of reaction sequence 1.

Further reactions
Hexadecanoic acid => Palmitoyl-CoA. ATP + Hexadecanoic acid + CoA <=> AMP + Palmitoyl-CoA + Diphosphate (R01280, EC 6.2.1.3). Catalysed by long-chain-fatty-acid---CoA ligase: ACSL1 (125635799), ACSL5 (125639968), ACSL6 (125641207), ACSL3 (125642286), ACSL4 (125643170); long-chain-fatty-acid---CoA ligase: ACSBG2 (125627260), ACSBG1 (125643594).
Hexadecanoyl-[acp] => Hexadecanoic acid. Hexadecanoyl-[acp] + H2O <=> Acyl-carrier protein + Hexadecanoic acid (R01706, EC 2.3.1.85). Catalysed by fatty acid synthase, animal type: FASN.
Hexadecanoyl-[acp] => 3-Oxostearoyl-[acp]. Hexadecanoyl-[acp] + Malonyl-[acyl-carrier protein] <=> 3-Oxostearoyl-[acp] + Acyl-carrier protein + CO2 (R07762, EC 2.3.1.179, 2.3.1.199). Catalysed by 3-oxoacyl-[acyl-carrier-protein] synthase II: OXSM; elongation of very long chain fatty acids protein 6: ELOVL6 (125635273), ELOVL3 (125640117).
Palmitoyl-CoA => Hexadecanoic acid. Palmitoyl-CoA + H2O <=> CoA + Hexadecanoic acid (R01274, EC 3.1.2.22). Catalysed by palmitoyl-protein thioesterase: PPT2 (125621140), PPT1 (125624661).
Palmitoyl-CoA => 3-Oxostearoyl-CoA. Malonyl-CoA + Palmitoyl-CoA <=> 3-Oxostearoyl-CoA + CoA + CO2 (R07758, EC 2.3.1.199). Catalysed by elongation of very long chain fatty acids protein 6: ELOVL6, ELOVL3.
3-Oxostearoyl-CoA => 3-Hydroxyoctadecanoyl-CoA. 3-Oxostearoyl-CoA + NADPH + H+ <=> 3-Hydroxyoctadecanoyl-CoA + NADP+ (R07759, EC 1.1.1.330). Catalysed by 17beta-estradiol 17-dehydrogenase / very-long-chain 3-oxoacyl-CoA reductase: 125629095, HSD17B12 (125637644).
3-Hydroxyoctadecanoyl-CoA => (2E)-Octadecenoyl-CoA. 3-Hydroxyoctadecanoyl-CoA <=> (2E)-Octadecenoyl-CoA + H2O (R07760, EC 4.2.1.134). Catalysed by very-long-chain (3R)-3-hydroxyacyl-CoA dehydratase: HACD1 (125631382), HACD4 (125636392), HACD3 (125643663), HACD2 (125644709).
(2E)-Octadecenoyl-CoA => Stearoyl-CoA. (2E)-Octadecenoyl-CoA + NADPH + H+ <=> Stearoyl-CoA + NADP+ (R07761, EC 1.3.1.93). Catalysed by very-long-chain enoyl-CoA reductase: TECR (125627521), 125641778.
Links Stearoyl-CoA and Oleoyl-CoA. Stearoyl-CoA + 2 Ferrocytochrome b5 + Oxygen + 2 H+ <=> Oleoyl-CoA + 2 Ferricytochrome b5 + 2 H2O (R02222, EC 1.14.19.1). Catalysed by stearoyl-CoA desaturase (Delta-9 desaturase): SCD5 (125635763), 125639482, 125639806.
Linoleoyl-CoA => gamma-Linolenoyl-CoA. Linoleoyl-CoA + 2 Ferrocytochrome b5 + Oxygen + 2 H+ <=> gamma-Linolenoyl-CoA + 2 Ferricytochrome b5 + 2 H2O (R03814, EC 1.14.19.3). Catalysed by acyl-CoA 6-desaturase (Delta-6 desaturase): 125639128.
(9Z,12Z,15Z)-Octadecatrienoyl-CoA => (6Z,9Z,12Z,15Z)-Octadecatetraenoyl-CoA. (9Z,12Z,15Z)-Octadecatrienoyl-CoA + 2 Ferrocytochrome b5 + Oxygen + 2 H+ <=> (6Z,9Z,12Z,15Z)-Octadecatetraenoyl-CoA + 2 Ferricytochrome b5 + 2 H2O (R07933, EC 1.14.19.3). Catalysed by acyl-CoA 6-desaturase (Delta-6 desaturase): 125639128.
Oleoyl-CoA => (6Z,9Z)-Octadecadienoyl-CoA. Oleoyl-CoA + 2 Ferrocytochrome b5 + Oxygen + 2 H+ <=> (6Z,9Z)-Octadecadienoyl-CoA + 2 Ferricytochrome b5 + 2 H2O (R12167, EC 1.14.19.3). Catalysed by acyl-CoA 6-desaturase (Delta-6 desaturase): 125639128.
L-Palmitoylcarnitine => Palmitoyl-CoA. Palmitoyl-CoA + L-Carnitine <=> CoA + L-Palmitoylcarnitine (R01923, EC 2.3.1.21). Catalysed by carnitine O-palmitoyltransferase 1, liver isoform: CPT1C (125628259), CPT1A (125639165); carnitine O-palmitoyltransferase 2: 125636850, CPT2 (125641836); carnitine O-palmitoyltransferase 1, muscle isoform: CPT1B (125623329).
(9Z,12Z,15Z,18Z,21Z)-Tetracosapentaenoyl-CoA => (6Z,9Z,12Z,15Z,18Z,21Z)-Tetracosahexaenoyl-CoA. (9Z,12Z,15Z,18Z,21Z)-Tetracosapentaenoyl-CoA + 2 Ferrocytochrome b5 + Oxygen + 2 H+ <=> (6Z,9Z,12Z,15Z,18Z,21Z)-Tetracosahexaenoyl-CoA + 2 Ferricytochrome b5 + 2 H2O (R11110, EC 1.14.19.3). Catalysed by acyl-CoA 6-desaturase (Delta-6 desaturase): 125639128.
(9Z,12Z,15Z,18Z)-Tetracosatetraenoyl-CoA => (6Z,9Z,12Z,15Z,18Z)-Tetracosapentaenoyl-CoA. (9Z,12Z,15Z,18Z)-Tetracosatetraenoyl-CoA + 2 Ferrocytochrome b5 + Oxygen + 2 H+ <=> (6Z,9Z,12Z,15Z,18Z)-Tetracosapentaenoyl-CoA + 2 Ferricytochrome b5 + 2 H2O (R11111, EC 1.14.19.3). Catalysed by acyl-CoA 6-desaturase (Delta-6 desaturase): 125639128.
Icosenoyl-CoA => (8Z,11Z)-Icosadienoyl-CoA. Icosenoyl-CoA + 2 Ferrocytochrome b5 + Oxygen + 2 H+ <=> (8Z,11Z)-Icosadienoyl-CoA + 2 Ferricytochrome b5 + 2 H2O (R12168, EC 1.14.19.3). Catalysed by acyl-CoA 6-desaturase (Delta-6 desaturase): 125639128.
(8Z,11Z)-Icosadienoyl-CoA => (5Z,8Z,11Z)-Icosatrienoyl-CoA. (8Z,11Z)-Icosadienoyl-CoA + 2 Ferrocytochrome b5 + Oxygen + 2 H+ <=> (5Z,8Z,11Z)-Icosatrienoyl-CoA + 2 Ferricytochrome b5 + 2 H2O (R12169, EC 1.14.19.44). Catalysed by acyl-CoA (8-3)-desaturase (Delta-5 desaturase): 125639126, 125639127, 125639129.
(11Z,14Z,17Z)-Icosatrienoyl-CoA => (8Z,11Z,14Z,17Z)-Icosatetraenoyl-CoA. (11Z,14Z,17Z)-Icosatrienoyl-CoA + 2 Ferrocytochrome b5 + Oxygen + 2 H+ <=> (8Z,11Z,14Z,17Z)-Icosatetraenoyl-CoA + 2 Ferricytochrome b5 + 2 H2O (R12170, EC 1.14.19.3). Catalysed by acyl-CoA 6-desaturase (Delta-6 desaturase): 125639128.
(8Z,11Z,14Z,17Z)-Icosatetraenoyl-CoA => (5Z,8Z,11Z,14Z,17Z)-Icosapentaenoyl-CoA. (8Z,11Z,14Z,17Z)-Icosatetraenoyl-CoA + 2 Ferrocytochrome b5 + Oxygen + 2 H+ <=> (5Z,8Z,11Z,14Z,17Z)-Icosapentaenoyl-CoA + 2 Ferricytochrome b5 + 2 H2O (R11060, EC 1.14.19.44). Catalysed by acyl-CoA (8-3)-desaturase (Delta-5 desaturase): 125639126, 125639127, 125639129.
(11Z,14Z)-Icosadienoyl-CoA => 8,11,14-Eicosatrienoyl-CoA. (11Z,14Z)-Icosadienoyl-CoA + 2 Ferrocytochrome b5 + Oxygen + 2 H+ <=> 8,11,14-Eicosatrienoyl-CoA + 2 Ferricytochrome b5 + 2 H2O (R12171, EC 1.14.19.3). Catalysed by acyl-CoA 6-desaturase (Delta-6 desaturase): 125639128.
8,11,14-Eicosatrienoyl-CoA => Arachidonyl-CoA. 8,11,14-Eicosatrienoyl-CoA + 2 Ferrocytochrome b5 + Oxygen + 2 H+ <=> Arachidonyl-CoA + 2 Ferricytochrome b5 + 2 H2O (R11059, EC 1.14.19.44). Catalysed by acyl-CoA (8-3)-desaturase (Delta-5 desaturase): 125639126, 125639127, 125639129.
Malonate => Malonyl-CoA. ATP + Malonate + CoA <=> AMP + Diphosphate + Malonyl-CoA (R12300, EC 6.2.1.76, 6.2.1.-). Catalysed by malonyl-CoA/methylmalonyl-CoA synthetase: ACSF3 (125620591).

Other genes on the map
ELOVL2 (125632131): elongation of very long chain fatty acids protein 2 [K10205; EC 2.3.1.199]
ELOVL5 (125634475): elongation of very long chain fatty acids protein 5 isoform X1 [K10244; EC 2.3.1.199]
ELOVL1 (125641910): elongation of very long chain fatty acids protein 1 isoform X1 [K10247; EC 2.3.1.199]
125630340: elongation of very long chain fatty acids protein 7-like isoform X1 [K10249; EC 2.3.1.199]
ELOVL4 (125634435): elongation of very long chain fatty acids protein 4 [K10249; EC 2.3.1.199]
ELOVL7 (125637163): elongation of very long chain fatty acids protein 7 isoform X1 [K10250; EC 2.3.1.199]
HSD17B8 (125621410): (3R)-3-hydroxyacyl-CoA dehydrogenase isoform X1 [K13370; EC 1.1.1.62, 1.1.1.239]

This pathway is Fatty acid metabolism - Caretta caretta (Loggerhead turtle).
KEGG pathway ccay01212

Modules complete in this genome
beta-Oxidation, acyl-CoA synthesis (M00086)
Fatty acid elongation in endoplasmic reticulum (M00415)
Fatty acid biosynthesis, initiation (M00082)
Fatty acid biosynthesis, elongation (M00083)
Fatty acid elongation in mitochondria (M00085)
beta-Oxidation (M00087)
beta-Oxidation, peroxisome, VLCFA (M00861)
Fatty acid biosynthesis in mitochondria, animals (M00873)
